One subsystem of Photobacterium_sp_A22_bc66_testmultiplegenomes (TheMEMOLab/SalmonMicrobialGenomeAtlas_SMGA), a genome-scale metabolic model of an organism or community that the file does not name: 23 reactions and 30 genes.

1. Methyltransferase
   5 Methyltetrahydropteroyltri L glutamate + S-Adenosyl-L-homocysteine + proton ⇌ S-Adenosyl-L-methionine + Tetrahydropteroyltri L glutamate  (cytosol)
   Genes: Photobacterium_sp._A22_bc66__testmultiplegenomes.RAST.CDS.2665

2. S-adenosylhomocysteine nucleosidase reversible, EC 3.2.2.9
   S-Adenosyl-L-homocysteine + Water ⇌ Adenine + S-Ribosyl-L-homocysteine  (cytosol)
   Genes: Photobacterium_sp._A22_bc66__testmultiplegenomes.RAST.CDS.3459

3. S-ribosylhomocysteine cleavage enzyme, EC 4.4.1.21
   S-Ribosyl-L-homocysteine → 4,5-dihydroxy-2,3-pentanedione + L-homocysteine  (cytosol)
   Genes: Photobacterium_sp._A22_bc66__testmultiplegenomes.RAST.CDS.940

4. O-Acetyl-L-homoserine acetate-lyase
   O-Acetyl-L-homoserine + Reduced thioredoxin + thiosulfate(2-) ⇌ Acetate + proton + L-homocysteine + Sulfite + Oxidized thioredoxin  (cytosol)
   Genes: Photobacterium_sp._A22_bc66__testmultiplegenomes.RAST.CDS.2428

5. cysteine synthase (Thiosulfate)
   O-Acetyl-L-serine + Reduced thioredoxin + thiosulfate(2-) ⇌ Acetate + L-cysteine + proton + Sulfite + Oxidized thioredoxin  (cytosol)
   Genes: Photobacterium_sp._A22_bc66__testmultiplegenomes.RAST.CDS.3154

6. Cysteine Transaminase, EC 2.6.1.1, 2.6.1.3
   2-Oxoglutarate + L-cysteine ⇌ L-glutamate + 3-mercaptopyruvate  (cytosol)
   Genes: Photobacterium_sp._A22_bc66__testmultiplegenomes.RAST.CDS.4010 or Photobacterium_sp._A22_bc66__testmultiplegenomes.RAST.CDS.4804 or Photobacterium_sp._A22_bc66__testmultiplegenomes.RAST.CDS.641 or Photobacterium_sp._A22_bc66__testmultiplegenomes.RAST.CDS.1629 or Photobacterium_sp._A22_bc66__testmultiplegenomes.RAST.CDS.640 or Photobacterium_sp._A22_bc66__testmultiplegenomes.RAST.CDS.4416

7. O-Acetyl-L-homoserine succinate-lyase (adding cysteine), EC 2.5.1.48
   O-Acetyl-L-homoserine + L-cysteine → Acetate + L-cystathionine + proton  (cytosol)
   Genes: Photobacterium_sp._A22_bc66__testmultiplegenomes.RAST.CDS.596

8. cystathionine b-lyase, EC 4.4.1.8
   L-cystathionine + Water → L-homocysteine + Ammonium + Pyruvate  (cytosol)
   Genes: Photobacterium_sp._A22_bc66__testmultiplegenomes.RAST.CDS.4205 or Photobacterium_sp._A22_bc66__testmultiplegenomes.RAST.CDS.2923

9. 5-MethyltetrahydrofolateL-homocysteine S-methyltransferase
   5-Methyltetrahydrofolate + L-homocysteine ⇌ proton + L-methionine + 5,6,7,8-Tetrahydrofolate  (cytosol)
   Genes: Photobacterium_sp._A22_bc66__testmultiplegenomes.RAST.CDS.702

10. Methionine Adenosyltransferase, EC 2.5.1.6
   ATP + Water + L-methionine → S-Adenosyl-L-methionine + hydrogenphosphate + Diphosphate  (cytosol)
   Genes: Photobacterium_sp._A22_bc66__testmultiplegenomes.RAST.CDS.869

11. 5 methyltetrahydropteroyltriglutamate homocysteine S methyltransferase
   5 Methyltetrahydropteroyltri L glutamate + L-homocysteine → L-methionine + Tetrahydropteroyltri L glutamate  (cytosol)
   Genes: Photobacterium_sp._A22_bc66__testmultiplegenomes.RAST.CDS.2665

12. O-succinylhomoserine lyase (L-cysteine), EC 2.5.1.48
   L-cysteine + O-Succinyl-L-homoserine → L-cystathionine + proton + Succinate  (cytosol)
   Genes: Photobacterium_sp._A22_bc66__testmultiplegenomes.RAST.CDS.596 or Photobacterium_sp._A22_bc66__testmultiplegenomes.RAST.CDS.2428

13. O-acetylhomoserine (thiol)-lyase, EC 2.5.1.49
   O-Acetyl-L-homoserine + Hydrogen sulfide → Acetate + proton + L-homocysteine  (cytosol)
   Genes: Photobacterium_sp._A22_bc66__testmultiplegenomes.RAST.CDS.2428

14. homoserine O-succinyltransferase, EC 2.3.1.46
   L-homoserine + Succinyl-CoA → Coenzyme A + O-Succinyl-L-homoserine  (cytosol)
   Genes: Photobacterium_sp._A22_bc66__testmultiplegenomes.RAST.CDS.78

15. O-succinylhomoserine lyase (H2S), irreversible, EC 2.5.1.-, 2.5.1.48
   Hydrogen sulfide + O-Succinyl-L-homoserine → proton + L-homocysteine + Succinate  (cytosol)
   Genes: Photobacterium_sp._A22_bc66__testmultiplegenomes.RAST.CDS.596 or Photobacterium_sp._A22_bc66__testmultiplegenomes.RAST.CDS.2428

16. O-succinylhomoserine lyase (elimination)
   Water + O-Succinyl-L-homoserine → 2-Oxobutanoate + proton + Ammonium + Succinate  (cytosol)
   Genes: Photobacterium_sp._A22_bc66__testmultiplegenomes.RAST.CDS.596

17. L-methionine-S-oxide reductase, EC 1.8.4.13, 1.8.4.14
   L-Methionine Sulfoxide + Reduced thioredoxin → Water + L-methionine + Oxidized thioredoxin  (cytosol)
   Genes: Photobacterium_sp._A22_bc66__testmultiplegenomes.RAST.CDS.4621

18. L-methionine-R-sulfoxide reductase, EC 1.8.4.14
   L-methionine-R-sulfoxide + Reduced thioredoxin → Water + L-methionine + Oxidized thioredoxin  (cytosol)
   Genes: Photobacterium_sp._A22_bc66__testmultiplegenomes.RAST.CDS.2239

19. phosphoadenylyl-sulfate reductase (glutaredoxin), EC 1.8.4.8
   glutaredoxin (reduced) + Phosphoadenosine phosphosulfate → glutaredoxin (oxidized) + 2 proton + adenosine 3,5-bismonophosphate(4-) + Sulfite  (cytosol)
   Genes: (Photobacterium_sp._A22_bc66__testmultiplegenomes.RAST.CDS.4536 or Photobacterium_sp._A22_bc66__testmultiplegenomes.RAST.CDS.1182) or Photobacterium_sp._A22_bc66__testmultiplegenomes.RAST.CDS.1544

20. RE3009C
   Phosphoadenosine phosphosulfate + Reduced thioredoxin → 2 proton + adenosine 3,5-bismonophosphate(4-) + Sulfite + Oxidized thioredoxin  (cytosol)
   Genes: Photobacterium_sp._A22_bc66__testmultiplegenomes.RAST.CDS.95 or (Photobacterium_sp._A22_bc66__testmultiplegenomes.RAST.CDS.5170 or Photobacterium_sp._A22_bc66__testmultiplegenomes.RAST.CDS.4352 or Photobacterium_sp._A22_bc66__testmultiplegenomes.RAST.CDS.310)

21. Serine acetyltransferase (EC 2.3.1.30)
   Acetyl-CoA + L-serine → O-Acetyl-L-serine + Coenzyme A  (cytosol)
   Genes: Photobacterium_sp._A22_bc66__testmultiplegenomes.RAST.CDS.566

22. cysteine synthase, EC 2.5.1.47, 2.5.1.65
   O-Acetyl-L-serine + Hydrogen sulfide → Acetate + L-cysteine + proton  (cytosol)
   Genes: Photobacterium_sp._A22_bc66__testmultiplegenomes.RAST.CDS.3154

23. L-Serine Ammonia-Lyase Ec:4.3.1.17
   L-serine → Ammonium + Pyruvate  (cytosol)
   Genes: ((Photobacterium_sp._A22_bc66__testmultiplegenomes.RAST.CDS.1551 or Photobacterium_sp._A22_bc66__testmultiplegenomes.RAST.CDS.4418) and (Photobacterium_sp._A22_bc66__testmultiplegenomes.RAST.CDS.4418 or Photobacterium_sp._A22_bc66__testmultiplegenomes.RAST.CDS.1551)) or Photobacterium_sp._A22_bc66__testmultiplegenomes.RAST.CDS.351

Genes: Photobacterium_sp._A22_bc66__testmultiplegenomes.RAST.CDS.2665, Photobacterium_sp._A22_bc66__testmultiplegenomes.RAST.CDS.3459, Photobacterium_sp._A22_bc66__testmultiplegenomes.RAST.CDS.2428, Photobacterium_sp._A22_bc66__testmultiplegenomes.RAST.CDS.3154, Photobacterium_sp._A22_bc66__testmultiplegenomes.RAST.CDS.4010, Photobacterium_sp._A22_bc66__testmultiplegenomes.RAST.CDS.4804, Photobacterium_sp._A22_bc66__testmultiplegenomes.RAST.CDS.641, Photobacterium_sp._A22_bc66__testmultiplegenomes.RAST.CDS.1629, Photobacterium_sp._A22_bc66__testmultiplegenomes.RAST.CDS.640, Photobacterium_sp._A22_bc66__testmultiplegenomes.RAST.CDS.4416, Photobacterium_sp._A22_bc66__testmultiplegenomes.RAST.CDS.4205, Photobacterium_sp._A22_bc66__testmultiplegenomes.RAST.CDS.2923, Photobacterium_sp._A22_bc66__testmultiplegenomes.RAST.CDS.78, Photobacterium_sp._A22_bc66__testmultiplegenomes.RAST.CDS.869, Photobacterium_sp._A22_bc66__testmultiplegenomes.RAST.CDS.596, Photobacterium_sp._A22_bc66__testmultiplegenomes.RAST.CDS.4621, Photobacterium_sp._A22_bc66__testmultiplegenomes.RAST.CDS.2239, Photobacterium_sp._A22_bc66__testmultiplegenomes.RAST.CDS.702, Photobacterium_sp._A22_bc66__testmultiplegenomes.RAST.CDS.4536, Photobacterium_sp._A22_bc66__testmultiplegenomes.RAST.CDS.1182, Photobacterium_sp._A22_bc66__testmultiplegenomes.RAST.CDS.1544, Photobacterium_sp._A22_bc66__testmultiplegenomes.RAST.CDS.95, Photobacterium_sp._A22_bc66__testmultiplegenomes.RAST.CDS.5170, Photobacterium_sp._A22_bc66__testmultiplegenomes.RAST.CDS.4352, Photobacterium_sp._A22_bc66__testmultiplegenomes.RAST.CDS.310, Photobacterium_sp._A22_bc66__testmultiplegenomes.RAST.CDS.940, Photobacterium_sp._A22_bc66__testmultiplegenomes.RAST.CDS.566, Photobacterium_sp._A22_bc66__testmultiplegenomes.RAST.CDS.1551, Photobacterium_sp._A22_bc66__testmultiplegenomes.RAST.CDS.4418, Photobacterium_sp._A22_bc66__testmultiplegenomes.RAST.CDS.351

Subsystem: Methionine and cysteine metabolism